Pathway: Degradation of aromatic compounds - Arachidicoccus ginsenosidimutans
KEGG pathway arb01220
Organism: Arachidicoccus ginsenosidimutans (Prokaryotes > Bacteria > Bacteroidota > Arachidicoccus)
Genes are placed on KEGG's reference pathway by orthology. The organism may not use every step.
Only part of this genome's gene assignments is listed here.
Class: Pathway map

Microorganisms are known to be capable of degrading diverse chemical substances including man-made chemicals in the environment that are mostly aromatic compounds. This diagram illustrates combination patterns of reaction modules for biodegradation of aromatic compounds, consisting of three main types of ring dihydroxylation modules, followed by meta- or ortho-cleavage modules, together with an optional preprocessing module for converting methyl group to carboxyl group on the aromatic ring.

Reactions:
* Phenol => 4-Hydroxybenzoate. 4-Hydroxybenzoate <=> Phenol + CO2 (R01238, EC 4.1.1.61). Catalysed by flavin prenyltransferase: A9P82_04510.
* epsilon-Caprolactone => 6-Hydroxyhexanoic acid. epsilon-Caprolactone + H2O <=> 6-Hydroxyhexanoic acid (R03751, EC 3.1.1.17). Catalysed by gluconolactonase: A9P82_12860.
